One subsystem of all_models_refined (auz107/DS_Lab), a genome-scale metabolic model of Escherichia coli: 246 reactions and 24 genes (part 2 of 2).

124. 2-acyl-glycerophospho-ethanolamine acyltransferase (n-C18:1)
   2-Acyl-sn-glycero-3-phosphoethanolamine (n-C18:1) + ATP + octadecenoate (n-C18:1) -> AMP + phosphatidylethanolamine (dioctadec-11-enoyl, n-C18:1) + Diphosphate  (cytosol)
   Genes: aas [b2836]

125. 2-acyl-glycerophospho-glycerol acyltransferase (n-C18:1)
   2-Acyl-sn-glycero-3-phosphoglycerol (n-C18:1) + ATP + octadecenoate (n-C18:1) -> AMP + Phosphatidylglycerol (dioctadec-11-enoyl, n-C18:1) + Diphosphate  (cytosol)
   Genes: aas [b2836]

126. aldose reductase (acetol)
   Acetol + H+ + NADH -> (R)-Propane-1,2-diol + NAD+  (cytosol)
   Genes: gldA [b3945]

127. Glycerophosphodiester phosphodiesterase (Glycerophosphocholine), EC 3.1.4.2, 3.1.4.46
   sn-Glycero-3-phosphocholine + H2O -> Choline + Glycerol 3-phosphate + H+  (cytosol)
   Genes: ugpQ [b3449]

128. Glycerophosphodiester phosphodiesterase (Glycerophosphocholine), EC 3.1.4.2, 3.1.4.46
   sn-Glycero-3-phosphocholine + H2O -> Choline + Glycerol 3-phosphate + H+  (periplasm)
   Genes: glpQ [b2239]

129. Glycerophosphodiester phosphodiesterase (Glycerophosphoserine), EC 3.1.4.46
   Glycerophosphoserine + H2O -> Glycerol 3-phosphate + H+ + L-Serine  (cytosol)
   Genes: ugpQ [b3449]

130. Glycerophosphodiester phosphodiesterase (Glycerophosphoserine), EC 3.1.4.46
   Glycerophosphoserine + H2O -> Glycerol 3-phosphate + H+ + L-Serine  (periplasm)
   Genes: glpQ [b2239]

131. Glycerophosphodiester phosphodiesterase (Glycerophosphoinositol), EC 3.1.4.44
   sn-Glycero-3-phospho-1-inositol + H2O -> Glycerol 3-phosphate + H+ + myo-Inositol  (cytosol)
   Genes: ugpQ [b3449]

132. Glycerophosphodiester phosphodiesterase (Glycerophosphoinositol), EC 3.1.4.44
   sn-Glycero-3-phospho-1-inositol + H2O -> Glycerol 3-phosphate + H+ + myo-Inositol  (periplasm)
   Genes: glpQ [b2239]

133. Lysophospholipase L2 (2-acylglycerophosphotidate, n-C12:0), EC 3.1.1.5
   2-dodecanoyl-sn-glycerol 3-phosphate + H2O -> Dodecanoate (n-C12:0) + Glycerol 3-phosphate + 2 H+  (cytosol)
   Genes: pldB [b3825]

134. Lysophospholipase L2 (2-acylglycerophosphotidate, n-C14:0), EC 3.1.1.5
   2-tetradecanoyl-sn-glycerol 3-phosphate + H2O -> Glycerol 3-phosphate + 2 H+ + tetradecanoate (n-C14:0)  (cytosol)
   Genes: pldB [b3825]

135. Lysophospholipase L2 (2-acylglycerophosphotidate, n-C14:1), EC 3.1.1.5
   2-tetradec-7-enoyl-sn-glycerol 3-phosphate + H2O -> Glycerol 3-phosphate + 2 H+ + tetradecenoate (n-C14:1)  (cytosol)
   Genes: pldB [b3825]

136. Lysophospholipase L2 (2-acylglycerophosphotidate, n-C16:0), EC 3.1.1.5
   2-hexadecanoyl-sn-glycerol 3-phosphate + H2O -> Glycerol 3-phosphate + 2 H+ + Hexadecanoate (n-C16:0)  (cytosol)
   Genes: pldB [b3825]

137. Lysophospholipase L2 (2-acylglycerophosphotidate, n-C16:1)
   2-hexadec-9-enoyl-sn-glycerol 3-phosphate + H2O -> Glycerol 3-phosphate + 2 H+ + Hexadecenoate (n-C16:1)  (cytosol)
   Genes: pldB [b3825]

138. Lysophospholipase L2 (2-acylglycerophosphotidate, n-C18:0), EC 3.1.1.5
   2-octadecanoyl-sn-glycerol 3-phosphate + H2O -> Glycerol 3-phosphate + 2 H+ + octadecanoate (n-C18:0)  (cytosol)
   Genes: pldB [b3825]

139. Lysophospholipase L2 (2-acylglycerophosphotidate, n-C18:1)
   2-octadec-11-enoyl-sn-glycerol 3-phosphate + H2O -> Glycerol 3-phosphate + 2 H+ + octadecenoate (n-C18:1)  (cytosol)
   Genes: pldB [b3825]

140. Lysophospholipase L2 (2-acylglycerophosphoethanolamine, n-C12:0)
   2-Acyl-sn-glycero-3-phosphoethanolamine (n-C12:0) + H2O -> Dodecanoate (n-C12:0) + sn-Glycero-3-phosphoethanolamine + H+  (cytosol)
   Genes: pldB [b3825]

141. Lysophospholipase L2 (2-acylglycerophosphoethanolamine, n-C14:0)
   2-Acyl-sn-glycero-3-phosphoethanolamine (n-C14:0) + H2O -> sn-Glycero-3-phosphoethanolamine + H+ + tetradecanoate (n-C14:0)  (cytosol)
   Genes: pldB [b3825]

142. Lysophospholipase L2 (2-acylglycerophosphoethanolamine, n-C14:1)
   2-Acyl-sn-glycero-3-phosphoethanolamine (n-C14:1) + H2O -> sn-Glycero-3-phosphoethanolamine + H+ + tetradecenoate (n-C14:1)  (cytosol)
   Genes: pldB [b3825]

143. Lysophospholipase L2 (2-acylglycerophosphoethanolamine, n-C16:0), EC 3.1.1.5
   2-Acyl-sn-glycero-3-phosphoethanolamine (n-C16:0) + H2O -> sn-Glycero-3-phosphoethanolamine + H+ + Hexadecanoate (n-C16:0)  (cytosol)
   Genes: pldB [b3825]

144. Lysophospholipase L2 (2-acylglycerophosphoethanolamine, n-C16:1)
   2-Acyl-sn-glycero-3-phosphoethanolamine (n-C16:1) + H2O -> sn-Glycero-3-phosphoethanolamine + H+ + Hexadecenoate (n-C16:1)  (cytosol)
   Genes: pldB [b3825]

145. Lysophospholipase L2 (2-acylglycerophosphoethanolamine, n-C18:0), EC 3.1.1.5
   2-Acyl-sn-glycero-3-phosphoethanolamine (n-C18:0) + H2O -> sn-Glycero-3-phosphoethanolamine + H+ + octadecanoate (n-C18:0)  (cytosol)
   Genes: pldB [b3825]

146. Lysophospholipase L2 (2-acylglycerophosphoethanolamine, n-C18:1)
   2-Acyl-sn-glycero-3-phosphoethanolamine (n-C18:1) + H2O -> sn-Glycero-3-phosphoethanolamine + H+ + octadecenoate (n-C18:1)  (cytosol)
   Genes: pldB [b3825]

147. Lysophospholipase L2 (2-acylglycerophosphoglycerol, n-C12:0)
   2-Acyl-sn-glycero-3-phosphoglycerol (n-C12:0) + H2O -> Dodecanoate (n-C12:0) + Glycerophosphoglycerol + H+  (cytosol)
   Genes: pldB [b3825]

148. Lysophospholipase L2 (2-acylglycerophosphoglycerol, n-C14:0)
   2-Acyl-sn-glycero-3-phosphoglycerol (n-C14:0) + H2O -> Glycerophosphoglycerol + H+ + tetradecanoate (n-C14:0)  (cytosol)
   Genes: pldB [b3825]

149. Lysophospholipase L2 (2-acylglycerophosphoglycerol, n-C14:1)
   2-Acyl-sn-glycero-3-phosphoglycerol (n-C14:1) + H2O -> Glycerophosphoglycerol + H+ + tetradecenoate (n-C14:1)  (cytosol)
   Genes: pldB [b3825]

150. Lysophospholipase L2 (2-acylglycerophosphoglycerol, n-C16:0)
   2-Acyl-sn-glycero-3-phosphoglycerol (n-C16:0) + H2O -> Glycerophosphoglycerol + H+ + Hexadecanoate (n-C16:0)  (cytosol)
   Genes: pldB [b3825]

151. Lysophospholipase L2 (2-acylglycerophosphoglycerol, n-C16:1)
   2-Acyl-sn-glycero-3-phosphoglycerol (n-C16:1) + H2O -> Glycerophosphoglycerol + H+ + Hexadecenoate (n-C16:1)  (cytosol)
   Genes: pldB [b3825]

152. Lysophospholipase L2 (2-acylglycerophosphoglycerol, n-C18:0)
   2-Acyl-sn-glycero-3-phosphoglycerol (n-C18:0) + H2O -> Glycerophosphoglycerol + H+ + octadecanoate (n-C18:0)  (cytosol)
   Genes: pldB [b3825]

153. Lysophospholipase L2 (2-acylglycerophosphoglycerol, n-C18:1)
   2-Acyl-sn-glycero-3-phosphoglycerol (n-C18:1) + H2O -> Glycerophosphoglycerol + H+ + octadecenoate (n-C18:1)  (cytosol)
   Genes: pldB [b3825]

154. phosphatidylglycerol phosphate phosphatase (periplasm, n-C14:0), EC 3.1.3.27
   H2O + Phosphatidylglycerophosphate (didodecanoyl, n-C12:0) -> Phosphatidylglycerol (didodecanoyl, n-C12:0) + Phosphate  (periplasm)
   Genes: pgpA [b0418] or pgpB [b1278]

155. cardiolipin synthase (periplasmic, n-C12:0)
   2 Phosphatidylglycerol (didodecanoyl, n-C12:0) <-> cardiolipin (tetradodecanoyl, n-C12:0) + Glycerol  (periplasm)
   Genes: clsB [b0789] or clsA [b1249]

156. cardiolipin hydrolase (periplasm, n-C12:0)
   cardiolipin (tetradodecanoyl, n-C12:0) + H2O -> H+ + 1,2-didodecanoyl-sn-glycerol 3-phosphate + Phosphatidylglycerol (didodecanoyl, n-C12:0)  (periplasm)

157. Phosphatidate phosphatase (periplasmic, n-C12:0)
   H2O + 1,2-didodecanoyl-sn-glycerol 3-phosphate -> 1,2-Diacyl-sn-glycerol (didodecanoyl, n-C12:0) + Phosphate  (periplasm)
   Genes: pgpB [b1278]

158. Phospholipase A1 (phosphatidate, n-C12:0) (periplasm), EC 3.1.1.32
   H2O + 1,2-didodecanoyl-sn-glycerol 3-phosphate -> 2-dodecanoyl-sn-glycerol 3-phosphate + Dodecanoate (n-C12:0)  (periplasm)
   Genes: pldA [b3821]

159. Phospholipase A2 (phosphatidate, n-C12:0) (periplasm), EC 3.1.1.4
   H2O + 1,2-didodecanoyl-sn-glycerol 3-phosphate -> 1-dodecanoyl-sn-glycerol 3-phosphate + Dodecanoate (n-C12:0) + H+  (periplasm)
   Genes: pldA [b3821]

160. Lysophospholipase L1 (2-acylglycerophosphotidate, n-C12:0) (periplasm), EC 3.1.1.5
   1-dodecanoyl-sn-glycerol 3-phosphate + H2O -> Dodecanoate (n-C12:0) + Glycerol 3-phosphate + H+  (periplasm)
   Genes: tesA [b0494]

161. Phospholipase A1 (phosphatidylglycerol, n-C12:0) (periplasm)
   H2O + Phosphatidylglycerol (didodecanoyl, n-C12:0) -> 2-Acyl-sn-glycero-3-phosphoglycerol (n-C12:0) + Dodecanoate (n-C12:0) + H+  (periplasm)
   Genes: pldA [b3821]

162. Phospholipase A2 (phosphatidylglycerol, n-C12:0) (periplasm)
   H2O + Phosphatidylglycerol (didodecanoyl, n-C12:0) -> 1-Acyl-sn-glycero-3-phosphoglycerol (n-C12:0) + Dodecanoate (n-C12:0) + H+  (periplasm)
   Genes: pldA [b3821]

163. Lysophospholipase L1 (2-acylglycerophosphoglycerol, n-C12:0) (periplasm)
   1-Acyl-sn-glycero-3-phosphoglycerol (n-C12:0) + H2O -> Dodecanoate (n-C12:0) + Glycerophosphoglycerol + H+  (periplasm)
   Genes: tesA [b0494]

164. Glycerophosphodiester phosphodiesterase (Glycerophosphoglycerol), EC 3.1.4.46
   Glycerophosphoglycerol + H2O -> Glycerol + Glycerol 3-phosphate + H+  (periplasm)
   Genes: glpQ [b2239]

165. cardiolipin synthase (periplasmic, n-C14:0)
   2 Phosphatidylglycerol (ditetradecanoyl, n-C14:0) <-> cardiolipin (tetratetradecanoyl, n-C14:0) + Glycerol  (periplasm)
   Genes: clsA [b1249] or clsB [b0789]

166. cardiolipin hydrolase (periplasm, n-C14:0)
   cardiolipin (tetratetradecanoyl, n-C14:0) + H2O -> H+ + 1,2-ditetradecanoyl-sn-glycerol 3-phosphate + Phosphatidylglycerol (ditetradecanoyl, n-C14:0)  (periplasm)

167. Phosphatidate phosphatase (periplasmic, n-C14:0)
   H2O + 1,2-ditetradecanoyl-sn-glycerol 3-phosphate -> 1,2-Diacyl-sn-glycerol (ditetradecanoyl, n-C14:0) + Phosphate  (periplasm)
   Genes: pgpB [b1278]

168. Phospholipase A1 (phosphatidate, n-C14:0) (periplasm), EC 3.1.1.32
   H2O + 1,2-ditetradecanoyl-sn-glycerol 3-phosphate -> 2-tetradecanoyl-sn-glycerol 3-phosphate + tetradecanoate (n-C14:0)  (periplasm)
   Genes: pldA [b3821]

169. Phospholipase A2 (phosphatidate, n-C14:0) (periplasm), EC 3.1.1.4
   H2O + 1,2-ditetradecanoyl-sn-glycerol 3-phosphate -> 1-tetradecanoyl-sn-glycerol 3-phosphate + H+ + tetradecanoate (n-C14:0)  (periplasm)
   Genes: pldA [b3821]

170. Lysophospholipase L1 (2-acylglycerophosphotidate, n-C14:0) (periplasm), EC 3.1.1.5
   1-tetradecanoyl-sn-glycerol 3-phosphate + H2O -> Glycerol 3-phosphate + H+ + tetradecanoate (n-C14:0)  (periplasm)
   Genes: tesA [b0494]

171. Phospholipase A1 (phosphatidylglycerol, n-C14:0) (periplasm)
   H2O + Phosphatidylglycerol (ditetradecanoyl, n-C14:0) -> 2-Acyl-sn-glycero-3-phosphoglycerol (n-C14:0) + H+ + tetradecanoate (n-C14:0)  (periplasm)
   Genes: pldA [b3821]

172. Phospholipase A2 (phosphatidylglycerol, n-C14:0) (periplasm)
   H2O + Phosphatidylglycerol (ditetradecanoyl, n-C14:0) -> 1-Acyl-sn-glycero-3-phosphoglycerol (n-C14:0) + H+ + tetradecanoate (n-C14:0)  (periplasm)
   Genes: pldA [b3821]

173. Lysophospholipase L1 (2-acylglycerophosphoglycerol, n-C14:0) (periplasm)
   1-Acyl-sn-glycero-3-phosphoglycerol (n-C14:0) + H2O -> Glycerophosphoglycerol + H+ + tetradecanoate (n-C14:0)  (periplasm)
   Genes: tesA [b0494]

174. cardiolipin synthase (periplasmic, n-C14:1)
   2 Phosphatidylglycerol (ditetradec-7-enoyl, n-C14:1) <-> cardiolipin (tetratetradec-7-enoyl, n-C14:1) + Glycerol  (periplasm)
   Genes: clsB [b0789] or clsA [b1249]

175. cardiolipin hydrolase (periplasm, n-C14:1)
   cardiolipin (tetratetradec-7-enoyl, n-C14:1) + H2O -> H+ + 1,2-ditetradec-7-enoyl-sn-glycerol 3-phosphate + Phosphatidylglycerol (ditetradec-7-enoyl, n-C14:1)  (periplasm)

176. Phosphatidate phosphatase (periplasmic, n-C14:1)
   H2O + 1,2-ditetradec-7-enoyl-sn-glycerol 3-phosphate -> 1,2-Diacyl-sn-glycerol (ditetradec-7-enoyl, n-C14:1) + Phosphate  (periplasm)
   Genes: pgpB [b1278]

177. Phospholipase A1 (phosphatidate, n-C14:1) (periplasm), EC 3.1.1.32
   H2O + 1,2-ditetradec-7-enoyl-sn-glycerol 3-phosphate -> 2-tetradec-7-enoyl-sn-glycerol 3-phosphate + tetradecenoate (n-C14:1)  (periplasm)
   Genes: pldA [b3821]

178. Phospholipase A2 (phosphatidate, n-C14:1) (periplasm), EC 3.1.1.4
   H2O + 1,2-ditetradec-7-enoyl-sn-glycerol 3-phosphate -> 1-tetradec-7-enoyl-sn-glycerol 3-phosphate + H+ + tetradecenoate (n-C14:1)  (periplasm)
   Genes: pldA [b3821]

179. Lysophospholipase L1 (2-acylglycerophosphotidate, n-C14:1) (periplasm), EC 3.1.1.5
   1-tetradec-7-enoyl-sn-glycerol 3-phosphate + H2O -> Glycerol 3-phosphate + H+ + tetradecenoate (n-C14:1)  (periplasm)
   Genes: tesA [b0494]

180. Phospholipase A1 (phosphatidylglycerol, n-C14:1) (periplasm)
   H2O + Phosphatidylglycerol (ditetradec-7-enoyl, n-C14:1) -> 2-Acyl-sn-glycero-3-phosphoglycerol (n-C14:1) + H+ + tetradecenoate (n-C14:1)  (periplasm)
   Genes: pldA [b3821]

181. Phospholipase A2 (phosphatidylglycerol, n-C14:1) (periplasm)
   H2O + Phosphatidylglycerol (ditetradec-7-enoyl, n-C14:1) -> 1-Acyl-sn-glycero-3-phosphoglycerol (n-C14:1) + H+ + tetradecenoate (n-C14:1)  (periplasm)
   Genes: pldA [b3821]

182. Lysophospholipase L1 (2-acylglycerophosphoglycerol, n-C14:1) (periplasm)
   1-Acyl-sn-glycero-3-phosphoglycerol (n-C14:1) + H2O -> Glycerophosphoglycerol + H+ + tetradecenoate (n-C14:1)  (periplasm)
   Genes: tesA [b0494]

183. cardiolipin synthase (periplasmic, n-C16:0)
   2 Phosphatidylglycerol (dihexadecanoyl, n-C16:0) <-> cardiolipin (tetrahexadecanoyl, n-C16:0) + Glycerol  (periplasm)
   Genes: clsB [b0789] or clsA [b1249]

184. cardiolipin hydrolase (periplasm, n-C16:0)
   cardiolipin (tetrahexadecanoyl, n-C16:0) + H2O -> H+ + 1,2-dihexadecanoyl-sn-glycerol 3-phosphate + Phosphatidylglycerol (dihexadecanoyl, n-C16:0)  (periplasm)

185. Phosphatidate phosphatase (periplasmic, n-C16:0), EC 3.1.3.4
   H2O + 1,2-dihexadecanoyl-sn-glycerol 3-phosphate -> 1,2-Diacyl-sn-glycerol (dihexadecanoyl, n-C16:0) + Phosphate  (periplasm)
   Genes: pgpB [b1278]

186. Phospholipase A1 (phosphatidate, n-C16:0) (periplasm), EC 3.1.1.32
   H2O + 1,2-dihexadecanoyl-sn-glycerol 3-phosphate -> 2-hexadecanoyl-sn-glycerol 3-phosphate + Hexadecanoate (n-C16:0)  (periplasm)
   Genes: pldA [b3821]

187. Phospholipase A2 (phosphatidate, n-C16:0) (periplasm), EC 3.1.1.4
   H2O + 1,2-dihexadecanoyl-sn-glycerol 3-phosphate -> 1-hexadecanoyl-sn-glycerol 3-phosphate + H+ + Hexadecanoate (n-C16:0)  (periplasm)
   Genes: pldA [b3821]

188. Lysophospholipase L1 (2-acylglycerophosphotidate, n-C16:0) (periplasm), EC 3.1.1.5
   1-hexadecanoyl-sn-glycerol 3-phosphate + H2O -> Glycerol 3-phosphate + H+ + Hexadecanoate (n-C16:0)  (periplasm)
   Genes: tesA [b0494]

189. Phospholipase A1 (phosphatidylglycerol, n-C16:0) (periplasm)
   H2O + Phosphatidylglycerol (dihexadecanoyl, n-C16:0) -> 2-Acyl-sn-glycero-3-phosphoglycerol (n-C16:0) + H+ + Hexadecanoate (n-C16:0)  (periplasm)
   Genes: pldA [b3821]

190. Phospholipase A2 (phosphatidylglycerol, n-C16:0) (periplasm)
   H2O + Phosphatidylglycerol (dihexadecanoyl, n-C16:0) -> 1-Acyl-sn-glycero-3-phosphoglycerol (n-C16:0) + H+ + Hexadecanoate (n-C16:0)  (periplasm)
   Genes: pldA [b3821]

191. Lysophospholipase L1 (2-acylglycerophosphoglycerol, n-C16:0) (periplasm)
   1-Acyl-sn-glycero-3-phosphoglycerol (n-C16:0) + H2O -> Glycerophosphoglycerol + H+ + Hexadecanoate (n-C16:0)  (periplasm)
   Genes: tesA [b0494]

192. cardiolipin synthase (periplasmic, n-C16:1)
   2 Phosphatidylglycerol (dihexadec-9-enoyl, n-C16:1) <-> cardiolipin (tetrahexadec-9-enoyl, n-C16:1) + Glycerol  (periplasm)
   Genes: clsA [b1249] or clsB [b0789]

193. cardiolipin hydrolase (periplasm, n-C16:1)
   cardiolipin (tetrahexadec-9-enoyl, n-C16:1) + H2O -> H+ + 1,2-dihexadec-9-enoyl-sn-glycerol 3-phosphate + Phosphatidylglycerol (dihexadec-9-enoyl, n-C16:1)  (periplasm)

194. Phosphatidate phosphatase (periplasmic, n-C16:1)
   H2O + 1,2-dihexadec-9-enoyl-sn-glycerol 3-phosphate -> 1,2-Diacyl-sn-glycerol (dihexadec-9-enoyl, n-C16:1) + Phosphate  (periplasm)
   Genes: pgpB [b1278]

195. Phospholipase A1 (phosphatidate, n-C16:1) (periplasm)
   H2O + 1,2-dihexadec-9-enoyl-sn-glycerol 3-phosphate -> 2-hexadec-9-enoyl-sn-glycerol 3-phosphate + Hexadecenoate (n-C16:1)  (periplasm)
   Genes: pldA [b3821]

196. Phospholipase A2 (phosphatidate, n-C16:1) (periplasm)
   H2O + 1,2-dihexadec-9-enoyl-sn-glycerol 3-phosphate -> 1-hexadec-9-enoyl-sn-glycerol 3-phosphate + H+ + Hexadecenoate (n-C16:1)  (periplasm)
   Genes: pldA [b3821]

197. Lysophospholipase L1 (2-acylglycerophosphotidate, n-C16:1) (periplasm)
   1-hexadec-9-enoyl-sn-glycerol 3-phosphate + H2O -> Glycerol 3-phosphate + H+ + Hexadecenoate (n-C16:1)  (periplasm)
   Genes: tesA [b0494]

198. Phospholipase A1 (phosphatidylglycerol, n-C16:1) (periplasm)
   H2O + Phosphatidylglycerol (dihexadec-9-enoyl, n-C16:1) -> 2-Acyl-sn-glycero-3-phosphoglycerol (n-C16:1) + H+ + Hexadecenoate (n-C16:1)  (periplasm)
   Genes: pldA [b3821]

199. Phospholipase A2 (phosphatidylglycerol, n-C16:1) (periplasm)
   H2O + Phosphatidylglycerol (dihexadec-9-enoyl, n-C16:1) -> 1-Acyl-sn-glycero-3-phosphoglycerol (n-C16:1) + H+ + Hexadecenoate (n-C16:1)  (periplasm)
   Genes: pldA [b3821]

200. Lysophospholipase L1 (2-acylglycerophosphoglycerol, n-C16:1) (periplasm)
   1-Acyl-sn-glycero-3-phosphoglycerol (n-C16:1) + H2O -> Glycerophosphoglycerol + H+ + Hexadecenoate (n-C16:1)  (periplasm)
   Genes: tesA [b0494]

201. cardiolipin synthase (periplasmic, n-C18:0)
   2 Phosphatidylglycerol (dioctadecanoyl, n-C18:0) <-> cardiolipin (tetraoctadecanoyl, n-C18:0) + Glycerol  (periplasm)
   Genes: clsB [b0789] or clsA [b1249]

202. cardiolipin hydrolase (periplasm, n-C18:0)
   cardiolipin (tetraoctadecanoyl, n-C18:0) + H2O -> H+ + 1,2-dioctadecanoyl-sn-glycerol 3-phosphate + Phosphatidylglycerol (dioctadecanoyl, n-C18:0)  (periplasm)

203. Phosphatidate phosphatase (periplasmic, n-C18:0)
   H2O + 1,2-dioctadecanoyl-sn-glycerol 3-phosphate -> 1,2-Diacyl-sn-glycerol (dioctadecanoyl, n-C18:0) + Phosphate  (periplasm)
   Genes: pgpB [b1278]

204. Phospholipase A1 (phosphatidate, n-C18:0) (periplasm), EC 3.1.1.32
   H2O + 1,2-dioctadecanoyl-sn-glycerol 3-phosphate -> 2-octadecanoyl-sn-glycerol 3-phosphate + octadecanoate (n-C18:0)  (periplasm)
   Genes: pldA [b3821]

205. Phospholipase A2 (phosphatidate, n-C18:0) (periplasm), EC 3.1.1.4
   H2O + 1,2-dioctadecanoyl-sn-glycerol 3-phosphate -> 1-octadecanoyl-sn-glycerol 3-phosphate + H+ + octadecanoate (n-C18:0)  (periplasm)
   Genes: pldA [b3821]

206. Lysophospholipase L1 (2-acylglycerophosphotidate, n-C18:0) (periplasm), EC 3.1.1.5
   1-octadecanoyl-sn-glycerol 3-phosphate + H2O -> Glycerol 3-phosphate + H+ + octadecanoate (n-C18:0)  (periplasm)
   Genes: tesA [b0494]

207. Phospholipase A1 (phosphatidylglycerol, n-C18:0) (periplasm)
   H2O + Phosphatidylglycerol (dioctadecanoyl, n-C18:0) -> 2-Acyl-sn-glycero-3-phosphoglycerol (n-C18:0) + H+ + octadecanoate (n-C18:0)  (periplasm)
   Genes: pldA [b3821]

208. Phospholipase A2 (phosphatidylglycerol, n-C18:0) (periplasm)
   H2O + Phosphatidylglycerol (dioctadecanoyl, n-C18:0) -> 1-Acyl-sn-glycero-3-phosphoglycerol (n-C18:0) + H+ + octadecanoate (n-C18:0)  (periplasm)
   Genes: pldA [b3821]

209. Lysophospholipase L1 (2-acylglycerophosphoglycerol, n-C18:0) (periplasm)
   1-Acyl-sn-glycero-3-phosphoglycerol (n-C18:0) + H2O -> Glycerophosphoglycerol + H+ + octadecanoate (n-C18:0)  (periplasm)
   Genes: tesA [b0494]

210. cardiolipin synthase (periplasmic, n-C18:1)
   2 Phosphatidylglycerol (dioctadec-11-enoyl, n-C18:1) <-> cardiolipin (tetraoctadec-11-enoyl, n-C18:1) + Glycerol  (periplasm)
   Genes: clsB [b0789] or clsA [b1249]

211. cardiolipin hydrolase (periplasm, n-C18:1)
   cardiolipin (tetraoctadec-11-enoyl, n-C18:1) + H2O -> H+ + 1,2-dioctadec-11-enoyl-sn-glycerol 3-phosphate + Phosphatidylglycerol (dioctadec-11-enoyl, n-C18:1)  (periplasm)

212. Phosphatidate phosphatase (periplasmic, n-C18:1)
   H2O + 1,2-dioctadec-11-enoyl-sn-glycerol 3-phosphate -> 1,2-Diacyl-sn-glycerol (dioctadec-11-enoyl, n-C18:1) + Phosphate  (periplasm)
   Genes: pgpB [b1278]

213. Phospholipase A1 (phosphatidate, n-C18:1) (periplasm)
   H2O + 1,2-dioctadec-11-enoyl-sn-glycerol 3-phosphate -> 2-octadec-11-enoyl-sn-glycerol 3-phosphate + octadecenoate (n-C18:1)  (periplasm)
   Genes: pldA [b3821]

214. Phospholipase A2 (phosphatidate, n-C18:1) (periplasm)
   H2O + 1,2-dioctadec-11-enoyl-sn-glycerol 3-phosphate -> 1-octadec-11-enoyl-sn-glycerol 3-phosphate + H+ + octadecenoate (n-C18:1)  (periplasm)
   Genes: pldA [b3821]

215. Lysophospholipase L1 (2-acylglycerophosphotidate, n-C18:1) (periplasm)
   1-octadec-11-enoyl-sn-glycerol 3-phosphate + H2O -> Glycerol 3-phosphate + H+ + octadecenoate (n-C18:1)  (periplasm)
   Genes: tesA [b0494]

216. Phospholipase A1 (phosphatidylglycerol, n-C18:1) (periplasm)
   H2O + Phosphatidylglycerol (dioctadec-11-enoyl, n-C18:1) -> 2-Acyl-sn-glycero-3-phosphoglycerol (n-C18:1) + H+ + octadecenoate (n-C18:1)  (periplasm)
   Genes: pldA [b3821]

217. Phospholipase A2 (phosphatidylglycerol, n-C18:1) (periplasm)
   H2O + Phosphatidylglycerol (dioctadec-11-enoyl, n-C18:1) -> 1-Acyl-sn-glycero-3-phosphoglycerol (n-C18:1) + H+ + octadecenoate (n-C18:1)  (periplasm)
   Genes: pldA [b3821]

218. Lysophospholipase L1 (2-acylglycerophosphoglycerol, n-C18:1) (periplasm)
   1-Acyl-sn-glycero-3-phosphoglycerol (n-C18:1) + H2O -> Glycerophosphoglycerol + H+ + octadecenoate (n-C18:1)  (periplasm)
   Genes: tesA [b0494]

219. phosphatidylglycerol phosphate phosphatase (periplasm, n-C14:0)
   H2O + Phosphatidylglycerophosphate (ditetradecanoyl, n-C14:0) -> Phosphatidylglycerol (ditetradecanoyl, n-C14:0) + Phosphate  (periplasm)
   Genes: pgpA [b0418] or pgpB [b1278]

220. phosphatidylglycerol phosphate phosphatase (periplasm, n-C14:1)
   H2O + Phosphatidylglycerophosphate (ditetradec-7-enoyl, n-C14:1) -> Phosphatidylglycerol (ditetradec-7-enoyl, n-C14:1) + Phosphate  (periplasm)
   Genes: pgpA [b0418] or pgpB [b1278]

221. phosphatidylglycerol phosphate phosphatase (periplasm, n-C16:0), EC 3.1.3.27
   H2O + Phosphatidylglycerophosphate (dihexadecanoyl, n-C16:0) -> Phosphatidylglycerol (dihexadecanoyl, n-C16:0) + Phosphate  (periplasm)
   Genes: pgpA [b0418] or pgpB [b1278]

222. phosphatidylglycerol phosphate phosphatase (periplasm, n-C16:1), EC 3.1.3.27
   H2O + Phosphatidylglycerophosphate (dihexadec-9-enoyl, n-C16:1) -> Phosphatidylglycerol (dihexadec-9-enoyl, n-C16:1) + Phosphate  (periplasm)
   Genes: pgpA [b0418] or pgpB [b1278]

223. phosphatidylglycerol phosphate phosphatase (periplasm, n-C18:0), EC 3.1.3.27
   H2O + Phosphatidylglycerophosphate (dioctadecanoyl, n-C18:0) -> Phosphatidylglycerol (dioctadecanoyl, n-C18:0) + Phosphate  (periplasm)
   Genes: pgpA [b0418] or pgpB [b1278]

224. phosphatidylglycerol phosphate phosphatase (periplasm, n-C18:1), EC 3.1.3.27
   H2O + Phosphatidylglycerophosphate (dioctadec-11-enoyl, n-C18:1) -> Phosphatidylglycerol (dioctadec-11-enoyl, n-C18:1) + Phosphate  (periplasm)
   Genes: pgpA [b0418] or pgpB [b1278]

225. Phospholipase A1 (phosphatidylethanolamine, n-C12:0) (periplasm)
   H2O + phosphatidylethanolamine (didodecanoyl, n-C12:0) -> 2-Acyl-sn-glycero-3-phosphoethanolamine (n-C12:0) + Dodecanoate (n-C12:0) + H+  (periplasm)
   Genes: pldA [b3821]

226. Phospholipase A1 (phosphatidylethanolamine, n-C14:0) (periplasm)
   H2O + phosphatidylethanolamine (ditetradecanoyl, n-C14:0) -> 2-Acyl-sn-glycero-3-phosphoethanolamine (n-C14:0) + H+ + tetradecanoate (n-C14:0)  (periplasm)
   Genes: pldA [b3821]

227. Phospholipase A1 (phosphatidylethanolamine, n-C14:1) (periplasm)
   H2O + phosphatidylethanolamine (ditetradec-7-enoyl, n-C14:1) -> 2-Acyl-sn-glycero-3-phosphoethanolamine (n-C14:1) + H+ + tetradecenoate (n-C14:1)  (periplasm)
   Genes: pldA [b3821]

228. Phospholipase A1 (phosphatidylethanolamine, n-C16:0) (periplasm), EC 3.1.1.32
   H2O + phosphatidylethanolamine (dihexadecanoyl, n-C16:0) -> 2-Acyl-sn-glycero-3-phosphoethanolamine (n-C16:0) + H+ + Hexadecanoate (n-C16:0)  (periplasm)
   Genes: pldA [b3821]

229. Phospholipase A1 (phosphatidylethanolamine, n-C16:1) (periplasm)
   H2O + phosphatidylethanolamine (dihexadec-9enoyl, n-C16:1) -> 2-Acyl-sn-glycero-3-phosphoethanolamine (n-C16:1) + H+ + Hexadecenoate (n-C16:1)  (periplasm)
   Genes: pldA [b3821]

230. Phospholipase A1 (phosphatidylethanolamine, n-C18:0) (periplasm), EC 3.1.1.32
   H2O + phosphatidylethanolamine (dioctadecanoyl, n-C18:0) -> 2-Acyl-sn-glycero-3-phosphoethanolamine (n-C18:0) + H+ + octadecanoate (n-C18:0)  (periplasm)
   Genes: pldA [b3821]

231. Phospholipase A1 (phosphatidylethanolamine, n-C18:1) (periplasm)
   H2O + phosphatidylethanolamine (dioctadec-11-enoyl, n-C18:1) -> 2-Acyl-sn-glycero-3-phosphoethanolamine (n-C18:1) + H+ + octadecenoate (n-C18:1)  (periplasm)
   Genes: pldA [b3821]

232. Phospholipase A2 (phosphatidylethanolamine, n-C12:0) (periplasm)
   H2O + phosphatidylethanolamine (didodecanoyl, n-C12:0) -> 1-Acyl-sn-glycero-3-phosphoethanolamine (n-C12:0) + Dodecanoate (n-C12:0) + H+  (periplasm)
   Genes: pldA [b3821]

233. Lysophospholipase L1 (2-acylglycerophosphoethanolamine, n-C12:0) (periplasm)
   1-Acyl-sn-glycero-3-phosphoethanolamine (n-C12:0) + H2O -> Dodecanoate (n-C12:0) + sn-Glycero-3-phosphoethanolamine + H+  (periplasm)
   Genes: tesA [b0494]

234. Glycerophosphodiester phosphodiesterase (Glycerophosphoethanolamine), EC 3.1.4.2, 3.1.4.46
   sn-Glycero-3-phosphoethanolamine + H2O -> Ethanolamine + Glycerol 3-phosphate + H+  (periplasm)
   Genes: glpQ [b2239]

235. Phospholipase A2 (phosphatidylethanolamine, n-C14:0) (periplasm)
   H2O + phosphatidylethanolamine (ditetradecanoyl, n-C14:0) -> 1-Acyl-sn-glycero-3-phosphoethanolamine (n-C14:0) + H+ + tetradecanoate (n-C14:0)  (periplasm)
   Genes: pldA [b3821]

236. Lysophospholipase L1 (2-acylglycerophosphoethanolamine, n-C14:0) (periplasm)
   1-Acyl-sn-glycero-3-phosphoethanolamine (n-C14:0) + H2O -> sn-Glycero-3-phosphoethanolamine + H+ + tetradecanoate (n-C14:0)  (periplasm)
   Genes: tesA [b0494]

237. Phospholipase A2 (phosphatidylethanolamine, n-C14:1) (periplasm)
   H2O + phosphatidylethanolamine (ditetradec-7-enoyl, n-C14:1) -> 1-Acyl-sn-glycero-3-phosphoethanolamine (n-C14:1) + H+ + tetradecenoate (n-C14:1)  (periplasm)
   Genes: pldA [b3821]

238. Lysophospholipase L1 (2-acylglycerophosphoethanolamine, n-C14:1) (periplasm)
   1-Acyl-sn-glycero-3-phosphoethanolamine (n-C14:1) + H2O -> sn-Glycero-3-phosphoethanolamine + H+ + tetradecenoate (n-C14:1)  (periplasm)
   Genes: tesA [b0494]

239. Phospholipase A2 (phosphatidylethanolamine, n-C16:0) (periplasm)
   H2O + phosphatidylethanolamine (dihexadecanoyl, n-C16:0) -> 1-Acyl-sn-glycero-3-phosphoethanolamine (n-C16:0) + H+ + Hexadecanoate (n-C16:0)  (periplasm)
   Genes: pldA [b3821]

240. Lysophospholipase L1 (2-acylglycerophosphoethanolamine, n-C16:0) (periplasm)
   1-Acyl-sn-glycero-3-phosphoethanolamine (n-C16:0) + H2O -> sn-Glycero-3-phosphoethanolamine + H+ + Hexadecanoate (n-C16:0)  (periplasm)
   Genes: tesA [b0494]

241. Phospholipase A2 (phosphatidylethanolamine, n-C16:1) (periplasm)
   H2O + phosphatidylethanolamine (dihexadec-9enoyl, n-C16:1) -> 1-Acyl-sn-glycero-3-phosphoethanolamine (n-C16:1) + H+ + Hexadecenoate (n-C16:1)  (periplasm)
   Genes: pldA [b3821]

242. Lysophospholipase L1 (2-acylglycerophosphoethanolamine, n-C16:1) (periplasm)
   1-Acyl-sn-glycero-3-phosphoethanolamine (n-C16:1) + H2O -> sn-Glycero-3-phosphoethanolamine + H+ + Hexadecenoate (n-C16:1)  (periplasm)
   Genes: tesA [b0494]

243. Phospholipase A2 (phosphatidylethanolamine, n-C18:0) (periplasm)
   H2O + phosphatidylethanolamine (dioctadecanoyl, n-C18:0) -> 1-Acyl-sn-glycero-3-phosphoethanolamine (n-C18:0) + H+ + octadecanoate (n-C18:0)  (periplasm)
   Genes: pldA [b3821]

244. Lysophospholipase L1 (2-acylglycerophosphoethanolamine, n-C18:0) (periplasm)
   1-Acyl-sn-glycero-3-phosphoethanolamine (n-C18:0) + H2O -> sn-Glycero-3-phosphoethanolamine + H+ + octadecanoate (n-C18:0)  (periplasm)
   Genes: tesA [b0494]

245. Phospholipase A2 (phosphatidylethanolamine, n-C18:1) (periplasm)
   H2O + phosphatidylethanolamine (dioctadec-11-enoyl, n-C18:1) -> 1-Acyl-sn-glycero-3-phosphoethanolamine (n-C18:1) + H+ + octadecenoate (n-C18:1)  (periplasm)
   Genes: pldA [b3821]

246. Lysophospholipase L1 (2-acylglycerophosphoethanolamine, n-C18:1) (periplasm)
   1-Acyl-sn-glycero-3-phosphoethanolamine (n-C18:1) + H2O -> sn-Glycero-3-phosphoethanolamine + H+ + octadecenoate (n-C18:1)  (periplasm)
   Genes: tesA [b0494]

Subsystem: Glycerophospholipid Metabolism